NT5007 (franciscozorrilla/melanie_screen_GEMs): Reactions with no subsystem
Organism: an organism or community that the file does not name
9 reactions and 5 genes.

- Glutaredoxin (oxidized) + 2 Reduced glutathione => Glutaredoxin (reduced) + Oxidized glutathione in the cytosol. Glutaredoxin reductase (EC 1.8.4.2), no gene assigned.
- CTP + 3-Deoxy-D-manno-2-octulosonate => CMP-3-deoxy-D-manno-octulosonate + Diphosphate in the cytosol. KDOCT (EC 2.7.7.38), no gene assigned.
- Nicotinate D-ribonucleotide + Diphosphate <=> H+ + Nicotinate + 5-Phospho-alpha-D-ribose 1-diphosphate in the cytosol. Nicotinate phosphoribosyltransferase, encoded by NZ_WBOA01000001_1_30.
- 3-Phospho-D-glycerate <=> D-Glycerate 2-phosphate in the cytosol. Phosphoglycerate mutase (EC 5.4.2.12), encoded by NZ_WBOA01000002_1_83.
- 0.000215957 10-Formyltetrahydrofolate + 0.497466 L-Alanine + 0.000215957 S-Adenosyl-L-methionine + 0.286451 L-Arginine + 0.233442 L-Asparagine + 0.233442 L-Aspartate + 52.4155 ATP + 0.00504062 Calcium + 0.00504062 Chloride + 0.000557809 Coenzyme A + 9.68419e-05 Co2+ + 0.129292 CTP + 0.000686609 Cu2+ + 0.0886878 L-Cysteine + 0.0253397 DATP + 0.0261638 DCTP + 0.0261638 DGTP + 0.0253397 DTTP + 0.000215957 Flavin adenine dinucleotide oxidized + 0.00650293 Fe2+ + 0.00756142 Fe3+ + 0.254849 L-Glutamine + 0.254849 L-Glutamate + 0.59329 Glycine + 0.208303 GTP + 47.0666 H2O + 0.0917461 L-Histidine + 0.281354 L-Isoleucine + 0.189029 Potassium + 0.436303 L-Leucine + 0.332324 L-Lysine + 0.148832 L-Methionine + 0.00840103 Magnesium + 0.000215957 5,10-Methylenetetrahydrofolate + 0.000669178 Mn2+ + 9.68419e-05 Menaquinol 8 + 0.00177318 Nicotinamide adenine dinucleotide + 0.000432883 Nicotinamide adenine dinucleotide phosphate + 0.179414 L-Phenylalanine + 0.214074 L-Proline + 0.000215957 Pyridoxal 5'-phosphate + 0.000215957 Riboflavin + 0.208977 L-Serine + 0.004201 Sulfate + 0.000215957 5,6,7,8-Tetrahydrofolate + 0.000215957 Thiamine diphosphate + 0.245675 L-Threonine + 0.0550478 L-Tryptophan + 0.133541 L-Tyrosine + 0.0968419 Undecaprenyl-diphospho-N-acetylmuramoyl-(N-acetylglucosamine)-L-ala-D-glu-meso-2,6-diaminopimeloyl-D-ala-D-ala + 0.139553 UTP + 0.409798 L-Valine + 0.000330231 Zinc => 52.2462 ADP + 52.2462 H+ + 52.242 Phosphate + 0.749462 Diphosphate in the cytosol. Biomass reaction, no gene assigned.
- 2 H+ + 2 Nicotinamide adenine dinucleotide phosphate - reduced + Hydroxymethylglutaryl CoA C27H39N7O20P3S => Coenzyme A + 2 Nicotinamide adenine dinucleotide phosphate + R Mevalonate in the cytosol. Hydroxymethylglutaryl CoA reductase (ir) (EC 1.1.1.34), encoded by NZ_WBOA01000001_1_182.
- Acetoacetyl-CoA + Acetyl-CoA + H2O => Coenzyme A + H+ + Hydroxymethylglutaryl CoA C27H39N7O20P3S in the cytosol. Hydroxymethylglutaryl CoA synthase (ir) (EC 2.3.3.10), encoded by NZ_WBOA01000001_1_183.
- 16 ATP + 16 H2O + 4 Ferredoxin (reduced form 4:2) + Nitrogen => 16 ADP + 6 H+ + H2 + 2 Ammonium + 16 Phosphate + 4 Ferredoxin (oxidized form 4:2) in the cytosol. Nitrogenase, encoded by NZ_WBOA01000003_1_54.
- Coenzyme A + Pyruvate + Ferredoxin (oxidized form 4:2) <=> Acetyl-CoA + CO2 + H+ + Ferredoxin (reduced form 4:2) in the cytosol. Pyruvate synthase, no gene assigned.

Genes: NZ_WBOA01000001_1_182, NZ_WBOA01000001_1_183, NZ_WBOA01000001_1_30, NZ_WBOA01000003_1_54, NZ_WBOA01000002_1_83